superpathway of chorismate metabolism in Faucicola osloensis
Subsystem of 34062.0 (lanl/friendlyNets), a genome-scale metabolic model of Faucicola osloensis. It holds 6 reactions and 5 genes.
The model file names no subsystems; reactions are grouped by the subsystem or pathway that their identifiers have in BiGG, VMH, KEGG or MetaCyc, so a group may be only a fragment of its pathway.

1. 1,4-dihydroxy-2-naphthoate octaprenyltransferase (rxn08333_c0), EC 2.5.1.74
   1-4-Dihydroxy-2-naphthoate + Farnesylfarnesylgeraniol → 2-Demethylmenaquinol 8 + CO2 + PPi  (cytosol)
   Genes: menA [WP_062332705.1]

2. 5-demethylubiquinone-8 methyltransferase (rxn08353_c0), EC 2.1.1.64
   2-Octaprenyl-3-methyl-5-hydroxy-6-methoxy-1,4-benzoquinol + S-Adenosyl-L-methionine ⇌ S-Adenosyl-homocysteine + H+ + Ubiquinol-8  (cytosol)
   Genes: AXE82_RS09830 [WP_062334214.1] or ubiG [WP_062333224.1]

3. 2-Octaprenyl-6-methoxy-benzoquinol methylase (rxn09039_c0), EC 2.1.1.201
   2-Octaprenyl-6-methoxy-1,4-benzoquinol + S-Adenosyl-L-methionine ⇌ 2-Octaprenyl3-methyl-6-methoxy- 1,4-benzoquinol + S-Adenosyl-homocysteine + H+  (cytosol)
   Genes: ubiE [WP_172460491.1]

4. 2-octaprenyl-3-methyl-6-methoxy-1,4-benzoquinol hydroxylase (rxn20472_c0), EC 1.14.-.-, 1.14.99.60
   O2 + 2-Octaprenyl3-methyl-6-methoxy- 1,4-benzoquinol + A(H2) → H2O + 2-Octaprenyl-3-methyl-5-hydroxy-6-methoxy-1,4-benzoquinone + an oxidized electron carrier  (cytosol)

5. GTP 7,8-8,9-dihydrolase (rxn00299_c0), EC 3.5.4.16
   H2O + GTP → Formate + H+ + 7,8-Dihydroneopterin 3'-triphosphate  (cytosol)
   Genes: folE [WP_062334685.1]

6. 2-OCTAPRENYL-6-METHOXYPHENOL-HYDROX-RXN (rxn17394_c0), EC 1.14.13.-
   NADPH + O2 + H+ + 2-Octaprenyl-6-methoxyphenol → H2O + NADP + 2-Octaprenyl-6-methoxy-1,4-benzoquinol  (cytosol)